One subsystem of Path2Models BMID000000142499, a genome-scale metabolic model of Candidatus Kinetoplastibacterium galatii TCC219: 7 reactions and 7 genes.
The model assigns no subsystems; reactions are grouped by the KEGG pathway of their KEGG reaction, so a group may be only a fragment of its pathway. Arrows are two-way because the pipeline did not curate directions.

- H(+) + NADH(2-) + glycerone phosphate ⇌ sn-glycerol 3-phosphate(2-) + NAD(+) in the intracellular. sn-Glycerol-3-phosphate:NAD+ 2-oxidoreductase (EC 1.1.1.261, 1.1.1.8, 1.1.1.94), encoded by ST1E_0070.
- CoA + 1-acyl-sn-glycerol 3-phosphate ⇌ acyl-CoA + sn-glycerol 3-phosphate(2-) in the intracellular. acyl-CoA:sn-glycerol-3-phosphate 1-O-acyltransferase (EC 2.3.1.15), encoded by ST1E_0559 or ST1E_0830.
- a 1,2-diacylglycerol-3-phosphate + CoA ⇌ 1-acyl-sn-glycerol 3-phosphate + acyl-CoA in the intracellular. acyl-CoA:1-acyl-sn-glycerol-3-phosphate 2-O-acyltransferase (EC 2.3.1.51), encoded by ST1E_0970.
- H(+) + NADPH + glycerone phosphate ⇌ NADP(+) + sn-glycerol 3-phosphate(2-) in the intracellular. sn-Glycerol-3-phosphate:NADP+ 2-oxidoreductase (EC 1.1.1.261, 1.1.1.94), encoded by ST1E_0070.
- H2O + 3-(3-sn-phosphatidyl)-sn-glycerol 1-phosphate ⇌ sn-glycerol 3-phosphate(2-) + phosphate in the intracellular. Phosphatidylglycerophosphate phosphohydrolase (EC 3.1.3.27), encoded by ST1E_0573.
- H(+) + CMP + 3-(3-sn-phosphatidyl)-sn-glycerol 1-phosphate ⇌ a CDP-diacylglycerol + sn-glycerol 3-phosphate(2-) in the intracellular. CDP-diacylglycerol:sn-glycerol-3-phosphate 3-phosphatidyltransferase (EC 2.7.8.5), encoded by ST1E_0455.
- H(+) + diphosphate(3-) + a CDP-diacylglycerol ⇌ H(+) + a 1,2-diacylglycerol-3-phosphate + CTP(3-) in the intracellular. CTP:phosphatidate cytidyltransferase (EC 2.7.7.41), encoded by ST1E_0636.

Subsystem: Glycerophospholipid metabolism